bsubtilis (hollowjellyfish0405/GEM-Analysis-gapseq-AlphaGEM-Zebrafish): ribose phosphorylation
Organism: an organism or community that the file does not name
3 reactions and 2 genes.

- ATP + D-Ribose -> H+ + ADP + ribose-5-phosphate in the cytosol. ATP:D-ribose 5-phosphotransferase (EC 2.7.1.15), encoded by sp_P36945_P36945.
- ATP + Thyminose -> H+ + ADP + deoxyribose-5-phosphate in the cytosol. Deoxyribokinase (EC 2.7.1.15), encoded by sp_P36945_P36945.
- Ribose <-> beta-D-Ribofuranose in the cytosol. D-ribose pyranase (EC 5.4.99.62), encoded by sp_P36946_P36946.

Genes: sp_P36945_P36945, sp_P36946_P36946